2702.481 (emmamglass/bacterialvaginosis_interactions): Glycerolipid metabolism
Organism: Gardnerella vaginalis
4 reactions and 6 genes.
The model file names no subsystems; reactions are grouped by the subsystem or pathway that their identifiers have in BiGG, VMH, KEGG or MetaCyc, so a group may be only a fragment of its pathway.
The model names genes by KEGG entries, such as ctet:BN906_02139. These are probably homologs, not this organism's own genes.

- Phosphatidylglycerol + Diglucosyl-diacylglycerol ⇌ Glycerophosphoglycoglycerolipid + 1,2-Diacyl-sn-glycerol in the cytosol. Phosphatidylglycerol:Membrane-Derived-Oligosaccharide-D-Glucose Glycerophosphotransferase (EC 2.7.8.20), encoded by ctet:BN906_02139.
- 1,2-Diacyl-sn-glycerol + ATP ⇌ 1,2-diacyl-sn-glycerol 3-phosphate + ADP + H+ in the cytosol. ATP:1,2-diacylglycerol 3-phosphotransferase (EC 2.7.1.107), encoded by bdn:BBDE_0462 or apr:Apre_0330.
- UDP-glucose + 1,2-Diacyl-sn-glycerol ⇌ Glcbeta1->3acyl2Gro + UDP in the cytosol. UDPglucose:1,2-diacylglycerol 3-D-glucosyltransferase (EC 2.4.1.157, 2.4.1.336), encoded by gvg:HMPREF0421_20434.
- Glycerol-3-phosphate + H2O → Glycerol + Phosphate in the cytosol. Sn-Glycerol-3-Phosphate Phosphohydrolase (EC 3.1.3.21), encoded by gvh:HMPREF9231_0959 or goq:ACH46_11765.